2702.107 (emmamglass/bacterialvaginosis_interactions): genome-scale metabolic model of Gardnerella vaginalis
File 2702.107.sbml in the GitHub repository emmamglass/bacterialvaginosis_interactions.

The model has 832 reactions, 908 metabolites and 429 genes. Metabolites by compartment: cytosol 795, extracellular 113.
The model file names no subsystems; reactions are grouped by the subsystem or pathway that their identifiers have in BiGG, VMH, KEGG or MetaCyc, so a group may be only a fragment of its pathway.

Subsystems (reactions, genes):
- Exchange and demand reactions: 114, 0
- Reactions with no subsystem: 89, 51
- Transport: 66, 0
- Purine metabolism: 61, 57
- Pyrimidine metabolism: 37, 36
- Fatty acid biosynthesis: 33, 6
- Metabolism of xenobiotics by cytochrome P450: 20, 2
- Glycolysis / Gluconeogenesis: 18, 31
- Pentose phosphate pathway: 17, 23
- Cysteine and methionine metabolism: 15, 19
- Arginine and proline metabolism: 15, 12
- One carbon pool by folate: 14, 9
- Phenylalanine, tyrosine and tryptophan biosynthesis: 14, 12
- Starch and sucrose metabolism: 13, 17
- Nicotinate and nicotinamide metabolism: 13, 15
- Amino sugar and nucleotide sugar metabolism: 12, 13
- Glycine, serine and threonine metabolism: 12, 12
- Biosynthesis of unsaturated fatty acids: 11, 2
- Terpenoid backbone biosynthesis: 9, 7
- Alanine, aspartate and glutamate metabolism: 9, 13
- Pantothenate and CoA biosynthesis: 8, 6
- Folate biosynthesis: 8, 5
- Thiamine metabolism: 8, 7
- Peptidoglycan biosynthesis: 8, 6
- Porphyrin and chlorophyll metabolism: 8, 9
- Galactose metabolism: 7, 18
- Fructose and mannose metabolism: 7, 7
- Pentose and glucuronate interconversions: 7, 7
- Drug metabolism - other enzymes: 7, 6
- Glycerophospholipid metabolism: 7, 6
- Ubiquinone and other terpenoid-quinone biosynthesis: 7, 4
- Glycerolipid metabolism: 6, 7
- Streptomycin biosynthesis: 6, 11
- Sphingolipid metabolism: 6, 7
- Phenylalanine metabolism: 6, 10
- Propanoate metabolism: 5, 6
- Tyrosine metabolism: 5, 5
- Selenocompound metabolism: 4, 12
- Aminobenzoate degradation: 4, 5
- Pyruvate metabolism: 4, 4
- Riboflavin metabolism: 4, 3
- Vitamin B6 metabolism: 4, 2
- Valine, leucine and isoleucine degradation: 4, 3
- Primary bile acid biosynthesis: 4, 1
- Drug metabolism - cytochrome P450: 4, 2
- Valine, leucine and isoleucine biosynthesis: 3, 3
- Glyoxylate and dicarboxylate metabolism: 3, 4
- Citrate cycle (TCA cycle): 3, 3
- Lysine biosynthesis: 3, 6
- Nitrogen metabolism: 3, 5
- Taurine and hypotaurine metabolism: 3, 2
- Methane metabolism: 3, 3
- D-Glutamine and D-glutamate metabolism: 3, 4
- Carbon fixation in photosynthetic organisms: 3, 3
- D-Alanine metabolism: 2, 4
- Chloroalkane and chloroalkene degradation: 2, 3
- Inositol phosphate metabolism: 2, 1
- Aminoacyl-tRNA biosynthesis: 2, 4
- Naphthalene degradation: 2, 2
- Fatty Acid Degradation: 2, 3
- Tryptophan metabolism: 2, 3
- Fatty acid elongation: 2, 2
- Biotin metabolism: 2, 2
- Butanoate metabolism: 2, 2
- Cyanoamino acid metabolism: 2, 2
- Glutathione metabolism: 2, 1
- Carotenoid biosynthesis: 2, 0
- fructoselysine and psicoselysine degradation: 2, 0
- hypotaurine degradation: 2, 0
- pyoverdine I biosynthesis: 2, 0
- archaetidylserine and archaetidylethanolamine biosynthesis: 2, 0
- lactose degradation II: 1, 4
- enterobacterial common antigen biosynthesis: 1, 1
- Synthesis and degradation of ketone bodies: 1, 1
- ribose phosphorylation: 1, 1
- Butirosin and neomycin biosynthesis: 1, 1
- Glycosphingolipid biosynthesis - ganglio series: 1, 4
- molybdenum cofactor biosynthesis: 1, 3
- Retinol metabolism: 1, 1
- Chlorocyclohexane and chlorobenzene degradation: 1, 1
- Ascorbate and aldarate metabolism: 1, 1
- Sulfur metabolism: 1, 1
- Styrene degradation: 1, 2
- Histidine metabolism: 1, 1
- cyanate degradation: 1, 1
- Limonene and pinene degradation: 1, 1
- Caprolactam degradation: 1, 1
- superpathway of seleno-compound metabolism: 1, 2
- Phenylpropanoid biosynthesis: 1, 2
- phenazine-1-carboxylate biosynthesis: 1, 1
- glycerol degradation V: 1, 1
- base-degraded thiamine salvage: 1, 1
- Biosynthesis of ansamycins: 1, 1
- S-methyl-5'-thioadenosine degradation III: 1, 1
- Steroid hormone biosynthesis: 1, 1
- poly(ribitol phosphate) wall teichoic acid biosynthesis I (B. subtilis): 1, 0
- assimilatory sulfate reduction II: 1, 0
- indole-3-acetate degradation: 1, 0
- L-methionine biosynthesis IV (archaea): 1, 0
- superpathway of ergosterol biosynthesis I: 1, 0
- cellulose degradation I (cellulosome): 1, 0
- iron reduction and absorption: 1, 0

Biomass reaction Biomass Reaction: 0.4 Protein biosynthesis + 0.15 RNA transcription + 0.05 DNA replication + 0.05 Lipid + 0.2 Cell Wall polymer + 0.2 Cofactor Pool + 20 H2O + 20 ATP => Biomass + 20 ADP + 20 Phosphate